Biosynthesis of nucleotide sugars - Dipodomys spectabilis (banner-tailed kangaroo rat)
KEGG pathway dsp01250
Organism: Dipodomys spectabilis (banner-tailed kangaroo rat) (Eukaryotes > Animals > Mammals > Rodents)
Derived from the reference map by orthology, which does not show that the pathway is active here.
Class: Pathway map

[CMP-Neu5Ac/Neu5Gc biosynthesis, animals, UDP-GlcNAc => CMP-Neu5Ac => CMP-Neu5Gc (module M00955, complete in this genome)]
Step 1: UDP-N-acetyl-alpha-D-glucosamine => N-Acetyl-D-mannosamine. UDP-N-acetyl-alpha-D-glucosamine + H2O <=> N-Acetyl-D-mannosamine + UDP (R00414, EC 3.2.1.183). Catalysed by bifunctional UDP-N-acetylglucosamine 2-epimerase / N-acetylmannosamine kinase: Gne (122123822).
Step 2: N-Acetyl-D-mannosamine => N-Acetyl-D-mannosamine 6-phosphate. ATP + N-Acetyl-D-mannosamine <=> ADP + N-Acetyl-D-mannosamine 6-phosphate (R02705, EC 2.7.1.60). Catalysed by bifunctional UDP-N-acetylglucosamine 2-epimerase / N-acetylmannosamine kinase: Gne.
Step 3: N-Acetyl-D-mannosamine 6-phosphate => N-Acetylneuraminate 9-phosphate. N-Acetylneuraminate 9-phosphate + Orthophosphate <=> N-Acetyl-D-mannosamine 6-phosphate + Phosphoenolpyruvate + H2O (R04435, EC 2.5.1.56, 2.5.1.57). Catalysed by sialic acid synthase: Nans (122121805).
Step 4: N-Acetylneuraminate 9-phosphate => N-Acetylneuraminate. N-Acetylneuraminate 9-phosphate + H2O <=> N-Acetylneuraminate + Orthophosphate (R01805, EC 3.1.3.29). Catalysed by N-acylneuraminate-9-phosphatase: Nanp (122096050).
Step 5: N-Acetylneuraminate <=> CMP-N-acetylneuraminate. CTP + N-Acetylneuraminate <=> Diphosphate + CMP-N-acetylneuraminate (R01117, EC 2.7.7.43). Catalysed by N-acylneuraminate/3-deoxy-D-glycero-D-galacto-nononate cytidylyltransferase: Cmas (122102254).
Step 6: CMP-N-acetylneuraminate <=> CMP-N-glycoloylneuraminate. CMP-N-acetylneuraminate + 2 Ferrocytochrome b5 + Oxygen + 2 H+ <=> CMP-N-glycoloylneuraminate + 2 Ferricytochrome b5 + H2O (R01115, EC 1.14.18.2). Catalysed by CMP-N-acetylneuraminate monooxygenase: 122111107.

[UDP-GlcNAc biosynthesis, eukaryotes, Fru-6P => UDP-GlcNAc (module M00892, complete in this genome)]
Step 1: D-Fructose 6-phosphate => D-Glucosamine 6-phosphate. L-Glutamine + D-Fructose 6-phosphate <=> L-Glutamate + D-Glucosamine 6-phosphate (R00768, EC 2.6.1.16). Catalysed by glutamine---fructose-6-phosphate transaminase (isomerizing): Gfpt1 (122110514), Gfpt2 (122115425).
Step 2: D-Glucosamine 6-phosphate => N-Acetyl-D-glucosamine 6-phosphate. Acetyl-CoA + D-Glucosamine 6-phosphate <=> CoA + N-Acetyl-D-glucosamine 6-phosphate (R02058, EC 2.3.1.4). Catalysed by glucosamine-phosphate N-acetyltransferase: Gnpnat1 (122106538).
Step 3: N-Acetyl-D-glucosamine 6-phosphate <=> N-Acetyl-alpha-D-glucosamine 1-phosphate (R08193, EC 5.4.2.3). Catalysed by phosphoacetylglucosamine mutase: Pgm3 (122100765).
Step 4: N-Acetyl-alpha-D-glucosamine 1-phosphate => UDP-N-acetyl-alpha-D-glucosamine. UTP + N-Acetyl-alpha-D-glucosamine 1-phosphate <=> Diphosphate + UDP-N-acetyl-alpha-D-glucosamine (R00416, EC 2.7.7.23). Catalysed by UDP-N-acetylglucosamine/UDP-N-acetylgalactosamine diphosphorylase: Uap1l1 (122099709), Uap1 (122103801).

[UDP-Glc biosynthesis, Glc => UDP-Glc (module M00549, complete in this genome)]
Step 1: alpha-D-Glucose => alpha-D-Glucose 6-phosphate. ATP + alpha-D-Glucose <=> ADP + alpha-D-Glucose 6-phosphate (R01786, EC 2.7.1.1, 2.7.1.2). Catalysed by hexokinase: Hk3 (122096516), 122098737, Hk1 (122122251), Hkdc1 (122122283), Hk2 (122125146); glucokinase: Gck (122128065).
Step 2: alpha-D-Glucose 6-phosphate => D-Glucose 1-phosphate. D-Glucose 1-phosphate <=> alpha-D-Glucose 6-phosphate (R00959, EC 5.4.2.2). Catalysed by phosphoglucomutase: Pgm1 (122108898); phosphoglucomutase / phosphopentomutase: Pgm2 (122106884).
Step 3: D-Glucose 1-phosphate => UDP-glucose. UTP + D-Glucose 1-phosphate <=> Diphosphate + UDP-glucose (R00289, EC 2.7.7.9). Catalysed by UTP--glucose-1-phosphate uridylyltransferase: Ugp2 (122117465).

[GDP-Man biosynthesis, Man => GDP-Man (module M01015, complete in this genome)]
Step 1: D-Mannose => D-Mannose 6-phosphate. ATP + D-Mannose <=> ADP + D-Mannose 6-phosphate (R01326, EC 2.7.1.1). Catalysed by hexokinase: Hk3, 122098737, Hk1, Hkdc1, Hk2.
Step 2: D-Mannose 6-phosphate <=> D-Mannose 1-phosphate (R01818, EC 5.4.2.8). Catalysed by phosphomannomutase: Pmm1 (122123577), Pmm2 (122123909).
Step 3: D-Mannose 1-phosphate => GDP-mannose. GTP + D-Mannose 1-phosphate <=> Diphosphate + GDP-mannose (R00885, EC 2.7.7.13). Catalysed by mannose-1-phosphate guanylyltransferase: Gmppb (122095642), Gmppa (122107498).

[UDP-Gal biosynthesis, Gal => UDP-Gal (module M00554, complete in this genome)]
Step 1: alpha-D-Galactose => alpha-D-Galactose 1-phosphate. ATP + alpha-D-Galactose <=> ADP + alpha-D-Galactose 1-phosphate (R01092, EC 2.7.1.6). Catalysed by galactokinase: Galk1 (122128378).
Step 2: alpha-D-Galactose 1-phosphate => UDP-alpha-D-galactose. UDP-glucose + alpha-D-Galactose 1-phosphate <=> D-Glucose 1-phosphate + UDP-alpha-D-galactose (R00955, EC 2.7.7.12). Catalysed by UDPglucose--hexose-1-phosphate uridylyltransferase: Galt (122121260).

[GDP-L-Fuc biosynthesis, GDP-Man => GDP-L-Fuc (module M01016, complete in this genome)]
Step 1: GDP-mannose => GDP-4-dehydro-6-deoxy-D-mannose. GDP-mannose <=> GDP-4-dehydro-6-deoxy-D-mannose + H2O (R00888, EC 4.2.1.47). Catalysed by GDPmannose 4,6-dehydratase: Gmds (122108432).
Step 2: GDP-4-dehydro-6-deoxy-D-mannose => GDP-L-fucose. GDP-L-fucose + NADP+ <=> GDP-4-dehydro-6-deoxy-D-mannose + NADPH + H+ (R05692, EC 1.1.1.271). Catalysed by GDP-L-fucose synthase: Gfus (122098893).

[GDP-L-Fuc biosynthesis, L-Fuc => GDP-L-Fuc (module M01001, complete in this genome)]
Step 1: L-Fucose => L-Fucose 1-phosphate. ATP + L-Fucose <=> ADP + L-Fucose 1-phosphate (R03161, EC 2.7.1.52). Catalysed by fucokinase: Fcsk (122126111).
Step 2: L-Fucose 1-phosphate => GDP-L-fucose. GTP + L-Fucose 1-phosphate <=> Diphosphate + GDP-L-fucose (R01951, EC 2.7.7.30). Catalysed by fucose-1-phosphate guanylyltransferase: Fpgt (122109225).

[UDP-Xyl/L-Ara biosynthesis, UDP-Glc => UDP-Xyl => UDP-L-Ala (module M00997, partly present)]
Step 1: UDP-glucose => UDP-glucuronate. UDP-glucose + H2O + 2 NAD+ <=> UDP-glucuronate + 2 NADH + 2 H+ (R00286, EC 1.1.1.22). Catalysed by UDPglucose 6-dehydrogenase: Ugdh (122106869).
Step 2: UDP-glucuronate => UDP-D-xylose. UDP-glucuronate <=> UDP-D-xylose + CO2 (R01384, EC 4.1.1.35). Catalysed by UDP-glucuronate decarboxylase: Uxs1 (122121326).
Step 3: UDP-D-xylose <=> UDP-L-arabinose. Reaction R01473. No gene is listed for this step.

[Further reactions]
* dTDP-glucose => dTDP-4-oxo-6-deoxy-D-glucose. dTDP-glucose <=> dTDP-4-oxo-6-deoxy-D-glucose + H2O (R06513, EC 4.2.1.46). Catalysed by dTDP-glucose 4,6-dehydratase: Tgds (122110180).
* D-Fructose 6-phosphate <=> D-Mannose 6-phosphate. D-Mannose 6-phosphate <=> D-Fructose 6-phosphate (R00772, EC 5.3.1.8). Catalysed by mannose-6-phosphate isomerase: Mpi (122098443).
* N-Acetyl-alpha-D-galactosamine 1-phosphate => UDP-N-acetyl-D-galactosamine. UTP + N-Acetyl-alpha-D-galactosamine 1-phosphate <=> Diphosphate + UDP-N-acetyl-D-galactosamine (R10183, EC 2.7.7.83). Catalysed by UDP-N-acetylglucosamine/UDP-N-acetylgalactosamine diphosphorylase: Uap1l1, Uap1.
* D-Mannose 6-phosphate => 3-Deoxy-D-glycero-D-galacto-non-2-ulopyranosonate 9-phosphate. Phosphoenolpyruvate + D-Mannose 6-phosphate + H2O <=> 3-Deoxy-D-glycero-D-galacto-non-2-ulopyranosonate 9-phosphate + Orthophosphate (R11439, EC 2.5.1.132). Catalysed by sialic acid synthase: Nans.
* 3-Deoxy-D-glycero-D-galacto-non-2-ulopyranosonate => CMP-3-deoxy-D-glycero-D-galacto-non-2-ulopyranosonate. CTP + 3-Deoxy-D-glycero-D-galacto-non-2-ulopyranosonate <=> Diphosphate + CMP-3-deoxy-D-glycero-D-galacto-non-2-ulopyranosonate (R11441, EC 2.7.7.92). Catalysed by N-acylneuraminate/3-deoxy-D-glycero-D-galacto-nononate cytidylyltransferase: Cmas.
* myo-Inositol => D-Glucuronate. myo-Inositol + Oxygen <=> D-Glucuronate + H2O (R01184, EC 1.13.99.1). Catalysed by inositol oxygenase: Miox (122123653).
* N-Acetyl-D-glucosamine => N-Acetyl-D-glucosamine 6-phosphate. ATP + N-Acetyl-D-glucosamine <=> ADP + N-Acetyl-D-glucosamine 6-phosphate (R01201, EC 2.7.1.59). Catalysed by N-acetylglucosamine kinase: Nagk (122125196).
* UDP-glucose <=> UDP-alpha-D-galactose (R00291, EC 5.1.3.2). Catalysed by UDP-glucose 4-epimerase: Gale (122115173).
* alpha-D-Glucose 6-phosphate <=> D-Fructose 6-phosphate (R13199, EC 5.3.1.9). Catalysed by glucose-6-phosphate isomerase: Gpi (122097577).
* D-Fructose => D-Fructose 6-phosphate. ATP + D-Fructose <=> ADP + D-Fructose 6-phosphate (R00760, EC 2.7.1.1). Catalysed by hexokinase: Hk3, 122098737, Hk1, Hkdc1, Hk2.
* D-Glucosamine => D-Glucosamine 6-phosphate. ATP + D-Glucosamine <=> ADP + D-Glucosamine 6-phosphate (R01961, EC 2.7.1.1). Catalysed by hexokinase: Hk3, 122098737, Hk1, Hkdc1, Hk2.
* N-Acetyl-D-galactosamine => N-Acetyl-alpha-D-galactosamine 1-phosphate. N-Acetyl-D-galactosamine + ATP <=> N-Acetyl-alpha-D-galactosamine 1-phosphate + ADP (R08967, EC 2.7.1.157). Catalysed by N-acetylgalactosamine kinase: Galk2 (122114690).

[Modules complete in this genome]
* UDP-Glc biosynthesis, Glc => UDP-Glc (M00549)
* UDP-Gal biosynthesis, Gal => UDP-Gal (M00554)
* UDP-GlcNAc biosynthesis, eukaryotes, Fru-6P => UDP-GlcNAc (M00892)
* CMP-Neu5Ac/Neu5Gc biosynthesis, animals, UDP-GlcNAc => CMP-Neu5Ac => CMP-Neu5Gc (M00955)
* GDP-L-Fuc biosynthesis, GDP-Man => GDP-L-Fuc (M01016)
* UDP-GlcNAc biosynthesis, GlcNAc => UDP-GlcNAc (M01003)
* GDP-Man biosynthesis, Man => GDP-Man (M01015)
* GDP-L-Fuc biosynthesis, L-Fuc => GDP-L-Fuc (M01001)
* GDP-Man biosynthesis, Fru-6P => GDP-Man (M01000)
